One subsystem of Nostoc_sp__PCC_7120_net_KBase_model (jackmeersman/ComputationalBiologyResearch), a genome-scale metabolic model of Nostoc sp. PCC 7120 = FACHB-418: 4 reactions and 5 genes.
The model file names no subsystems; reactions are grouped by the subsystem or pathway that their identifiers have in BiGG, VMH, KEGG or MetaCyc, so a group may be only a fragment of its pathway.

- NAD + Glycerol ⇌ NADH + H+ + Glycerone in the cytosol_0. glycerol NAD 2 oxidoreductase (EC 1.1.1.6), encoded by ((kb|g.74.peg.2864)) or ((kb|g.74.peg.2864)).
- ATP + Glycerol ⇌ ADP + H+ + Glycerol-3-phosphate in the cytosol_0. ATP:glycerol 3-phosphotransferase (EC 2.7.1.30), encoded by kb|g.74.peg.1132.
- NAD + Glycerol ⇌ NADH + H+ + D-Glyceraldehyde in the cytosol_0. Glycerol:NAD+ oxidoreductase (EC 1.1.1.-, 1.1.1.1, 1.1.1.21), encoded by kb|g.74.peg.579.
- H2O + NAD + D-Glyceraldehyde → NADH + 2 H+ + Glycerate in the cytosol_0. D-Glyceraldehyde:NAD+ oxidoreductase (EC 1.2.1.3), encoded by kb|g.74.peg.5332 or kb|g.74.peg.3957.

Subsystem: Glycerolipid metabolism